Alcanivorax-pacificus (paromita98/RECONSTRUCTION-OF-GENOME-SCALE-METABOLIC-MODEL): pyruvate fermentation to acetate VIII
Organism: Isoalcanivorax pacificus
6 reactions and 8 genes.

- H+ + Pyruvate + TPP → CO2 + 2-Hydroxyethyl-ThPP in the cytosol. pyruvate:thiamin diphosphate acetaldehydetransferase (decarboxylating) (EC 1.2.4.1), encoded by (NZ_CP004387_1_1315113_1313485 or NZ_CP004387_1_705470_707179) and NZ_CP004387_1_707182_707664. KEGG R00014; MetaNetX MNXR102428.
- TPP + Acetaldehyde ⇌ 2-Hydroxyethyl-ThPP in the cytosol. rxn00544 (EC 4.1.1.1), no gene assigned. KEGG R00755; MetaNetX MNXR102421.
- H+ + Pyruvate → CO2 + Acetaldehyde in the cytosol. pyruvate carboxy-lyase (acetaldehyde-forming) (EC 4.1.1.1), no gene assigned. KEGG R00224; MetaNetX MNXR103379.
- H2O + NADP + Acetaldehyde → 2 H+ + NADPH + Acetate in the cytosol. Acetaldehyde:NADP+ oxidoreductase (EC 1.2.1.4), encoded by NZ_CP004387_1_1556280_1557737 or NZ_CP004387_1_1605592_1607118 or NZ_CP004387_1_773351_771888. KEGG R00711; MetaNetX MNXR95750.
- H2O + NADP + 6-Oxohexanoate ⇌ 2 H+ + NADPH + Adipate in the cytosol. 6-Oxohexanoate:NADP oxidoreductase (EC 1.2.1.4), encoded by NZ_CP004387_1_1556292_1557737 or NZ_CP004387_1_1605592_1607118 or NZ_CP004387_1_773321_771864. KEGG R05099; MetaNetX MNXR109317.
- H+ + 4MOP → CO2 + 3-Methylbutanal in the cytosol. 4-Methyl-2-oxopentanoate decarboxylase (EC 4.1.1.1), no gene assigned. MetaNetX MNXR95033.